Lysine biosynthesis - Yersinia pestis D182038
KEGG pathway ypx00300
Organism: Yersinia pestis D182038 (Prokaryotes > Bacteria > Enterobacteria > Yersinia)
The steps and any description are KEGG's general ones. This genome's genes are matched to them by orthology.
Class: Metabolism > Amino acid metabolism

Lysine biosynthesis, succinyl-DAP pathway, aspartate => lysine (module M00016, complete in this genome):
1) L-Aspartate => 4-Phospho-L-aspartate. ATP + L-Aspartate <=> ADP + 4-Phospho-L-aspartate (R00480, EC 2.7.2.4). Catalysed by aspartate kinase: lysC (YPD8_3270); bifunctional aspartokinase / homoserine dehydrogenase 1: YPD8_0399; bifunctional aspartokinase / homoserine dehydrogenase 2: metL (YPD8_0102).
2) 4-Phospho-L-aspartate => L-Aspartate 4-semialdehyde. L-Aspartate 4-semialdehyde + Orthophosphate + NADP+ <=> 4-Phospho-L-aspartate + NADPH + H+ (R02291, EC 1.2.1.11). Catalysed by aspartate-semialdehyde dehydrogenase: asd (YPD8_3476).
3) L-Aspartate 4-semialdehyde => (2S,4S)-4-Hydroxy-2,3,4,5-tetrahydrodipicolinate. L-Aspartate 4-semialdehyde + Pyruvate <=> (2S,4S)-4-Hydroxy-2,3,4,5-tetrahydrodipicolinate + H2O (R10147, EC 4.3.3.7). Catalysed by 4-hydroxy-tetrahydrodipicolinate synthase: dapA (YPD8_2678).
4) (2S,4S)-4-Hydroxy-2,3,4,5-tetrahydrodipicolinate => 2,3,4,5-Tetrahydrodipicolinate. 2,3,4,5-Tetrahydrodipicolinate + NAD+ + H2O <=> (2S,4S)-4-Hydroxy-2,3,4,5-tetrahydrodipicolinate + NADH + H+ (R04198, EC 1.17.1.8). Catalysed by 4-hydroxy-tetrahydrodipicolinate reductase: dapB (YPD8_0419). Alternatively: 2,3,4,5-Tetrahydrodipicolinate + NADP+ + H2O <=> (2S,4S)-4-Hydroxy-2,3,4,5-tetrahydrodipicolinate + NADPH + H+ (R04199, EC 1.17.1.8). Catalysed by 4-hydroxy-tetrahydrodipicolinate reductase: dapB.
5) 2,3,4,5-Tetrahydrodipicolinate => N-Succinyl-2-L-amino-6-oxoheptanedioate. Succinyl-CoA + 2,3,4,5-Tetrahydrodipicolinate + H2O <=> CoA + N-Succinyl-2-L-amino-6-oxoheptanedioate (R04365, EC 2.3.1.117). Catalysed by 2,3,4,5-tetrahydropyridine-2,6-dicarboxylate N-succinyltransferase: dapD (YPD8_1208).
6) N-Succinyl-2-L-amino-6-oxoheptanedioate <=> N-Succinyl-LL-2,6-diaminoheptanedioate. N-Succinyl-LL-2,6-diaminoheptanedioate + 2-Oxoglutarate <=> N-Succinyl-2-L-amino-6-oxoheptanedioate + L-Glutamate (R04475, EC 2.6.1.17). Catalysed by acetylornithine/N-succinyldiaminopimelate aminotransferase: YPD8_0157.
7) N-Succinyl-LL-2,6-diaminoheptanedioate => LL-2,6-Diaminoheptanedioate. N-Succinyl-LL-2,6-diaminoheptanedioate + H2O <=> Succinate + LL-2,6-Diaminoheptanedioate (R02734, EC 3.5.1.18). Catalysed by succinyl-diaminopimelate desuccinylase: dapE (YPD8_2670).
8) LL-2,6-Diaminoheptanedioate <=> meso-2,6-Diaminoheptanedioate (R02735, EC 5.1.1.7). Catalysed by diaminopimelate epimerase: dapF (YPD8_3392).
9) meso-2,6-Diaminoheptanedioate => L-Lysine. meso-2,6-Diaminoheptanedioate <=> L-Lysine + CO2 (R00451, EC 4.1.1.20). Catalysed by diaminopimelate decarboxylase: lysA (YPD8_0866).

Further reactions:
  2-Oxoadipate <=> L-2-Aminoadipate. L-2-Aminoadipate + 2-Oxoglutarate <=> 2-Oxoadipate + L-Glutamate (R01939, EC 2.6.1.39). Catalysed by 2-aminoadipate transaminase: YPD8_1845.
  meso-2,6-Diaminoheptanedioate => UDP-N-acetylmuramoyl-L-alanyl-gamma-D-glutamyl-meso-2,6-diaminopimelate. ATP + UDP-N-acetylmuramoyl-L-alanyl-D-glutamate + meso-2,6-Diaminoheptanedioate <=> ADP + Orthophosphate + UDP-N-acetylmuramoyl-L-alanyl-gamma-D-glutamyl-meso-2,6-diaminopimelate (R02788, EC 6.3.2.13). Catalysed by UDP-N-acetylmuramoyl-L-alanyl-D-glutamate--2,6-diaminopimelate ligase: murE (YPD8_0482).
  UDP-N-acetylmuramoyl-L-alanyl-gamma-D-glutamyl-meso-2,6-diaminopimelate => UDP-N-acetylmuramoyl-L-alanyl-D-glutamyl-6-carboxy-L-lysyl-D-alanyl-D-alanine. ATP + UDP-N-acetylmuramoyl-L-alanyl-gamma-D-glutamyl-meso-2,6-diaminopimelate + D-Alanyl-D-alanine <=> ADP + Orthophosphate + UDP-N-acetylmuramoyl-L-alanyl-D-glutamyl-6-carboxy-L-lysyl-D-alanyl-D-alanine (R04617, EC 6.3.2.10). Catalysed by UDP-N-acetylmuramoyl-tripeptide--D-alanyl-D-alanine ligase: murF (YPD8_0483).
  L-Homoserine <=> L-Aspartate 4-semialdehyde. L-Homoserine + NAD+ <=> L-Aspartate 4-semialdehyde + NADH + H+ (R01773, EC 1.1.1.3). Catalysed by bifunctional aspartokinase / homoserine dehydrogenase 1: YPD8_0399; bifunctional aspartokinase / homoserine dehydrogenase 2: metL.
  L-Homoserine <=> L-Aspartate 4-semialdehyde. L-Homoserine + NADP+ <=> L-Aspartate 4-semialdehyde + NADPH + H+ (R01775, EC 1.1.1.3). Catalysed by bifunctional aspartokinase / homoserine dehydrogenase 1: YPD8_0399; bifunctional aspartokinase / homoserine dehydrogenase 2: metL.

Modules complete in this genome:
  Lysine biosynthesis, succinyl-DAP pathway, aspartate => lysine (M00016)
